One subsystem of Generated by homology with MetaCyc database (JunGeng/Microbiota-D3), a genome-scale metabolic model of Bifidobacterium adolescentis ATCC 15703: 5 reactions and 4 genes.

1. citrate synthase, EC 2.3.3.16, 2.3.3.1
   acetyl-CoA + oxaloacetate + H2O -> citrate + coenzyme A + H+  (system)
   Genes: BAD_RS02445

2. citrate hydro-lyase;citrate dehydratase;citrate hydro-lyase (cis-aconitate-forming);aconitase;aconitate hydratase;Cytoplasmic aconitate hydratase
   citrate <-> cis-aconitate + H2O  (system)
   Genes: acnA

3. D-threo-isocitrate hydro-lyase (cis-aconitate-forming);aconitate hydratase;aconitase
   cis-aconitate + H2O <-> D-threo-isocitrate  (system)
   Genes: acnA

4. isocitrate dehydrogenase;NADP-dependent isocitrate dehydrogenase;NADP+-dependent isocitrate dehydrogenase, EC 1.1.1.42
   NADP+ + D-threo-isocitrate <-> 2-oxoglutarate + CO2 + NADPH  (system)
   Genes: BAD_RS04140

5. succinate dehydrogenase (quinone), EC 1.3.5.1
   ETR-Quinones + succinate -> ETR-Quinols + fumarate  (system)
   Genes: BAD_RS03160

Genes: BAD_RS02445, acnA, BAD_RS04140, BAD_RS03160

Subsystem: TCA cycle VII (acetate-producers)